One subsystem of AGORA2 Escherichia coli KTE147, a genome-scale metabolic model of Escherichia coli KTE147, version 2.01: 22 reactions and 47 genes.

1. 2-Hydroxy-3-oxoadipate glyoxylate-lyase (carboxylating)
   2-Hydroxy-3-oxoadipate + Carbon dioxide <=> 2-Oxoglutarate + glyoxylate + proton  (cytosol)
   Genes: WP_001469117.1 or A313_RS17690

2. glyoxalate carboligase, EC 4.1.1.47
   2 glyoxylate + proton => 2-Hydroxy-3-oxopropanoate + Carbon dioxide  (cytosol)
   Genes: A313_RS04515 or WP_001305518.1
   MetaNetX MNXR2736

3. hydroxypyruvate isomerase, EC 5.3.1.22
   3-hydroxypyruvate <=> 2-Hydroxy-3-oxopropanoate  (cytosol)
   Genes: WP_000943560.1 or WP_001136934.1 or A313_RS04510 or A313_RS15645
   MetaNetX MNXR3014

4. tartronate semialdehyde reductase irreversible
   2-Hydroxy-3-oxopropanoate + proton + Nicotinamide adenine dinucleotide - reduced => D-glycerate + Nicotinamide adenine dinucleotide  (cytosol)
   Genes: (A313_RS13590 or WP_000765839.1 or A313_RS04505 or WP_001303675.1) or (A313_RS13590 or WP_000765839.1 or A313_RS04505 or WP_001303675.1)

5. Glycerate Kinase, EC 2.7.1.165, 2.7.1.31
   ATP + D-glycerate => D-Glycerate 2-phosphate + ADP + proton  (cytosol)
   Genes: A313_RS17015 or A313_RS20645 or WP_001302086.1
   KEGG R08572; MetaNetX MNXR100329

6. tartronate semialdehyde reductase, NADP, EC 1.1.1.60
   2-Hydroxy-3-oxopropanoate + proton + Nicotinamide adenine dinucleotide phosphate - reduced <=> D-glycerate + Nicotinamide adenine dinucleotide phosphate  (cytosol)
   Genes: (WP_000765839.1 or A313_RS13590 or WP_001303675.1 or A313_RS04505) or (WP_001303675.1 or A313_RS04505 or WP_000765839.1 or A313_RS13590)
   MetaNetX MNXR6034

7. Glyoxylate Oxidase
   glyoxylate + Water + Nicotinamide adenine dinucleotide => 2 proton + Nicotinamide adenine dinucleotide - reduced + oxalate(2-)  (cytosol)
   Genes: WP_000153502.1 or WP_000237647.1 or WP_000115960.1 or WP_001469350.1
   MetaNetX MNXR100304

8. Glyoxylate synthase, reversible, EC 2.3.3.9
   Coenzyme A + proton + L-malate <=> Acetyl-CoA + glyoxylate + Water  (cytosol)
   Genes: 1182726.3.1783_45.peg or 1182726.3.2855_44.peg
   MetaNetX MNXR3388

9. Formate Dehydrogenase, EC 1.2.1.2
   Formate + Nicotinamide adenine dinucleotide => Carbon dioxide + Nicotinamide adenine dinucleotide - reduced  (cytosol)
   Genes: A313_RS21355 or (A313_RS21365 or A313_RS21370) or A313_RS21360 or A313_RS21195 or (A313_RS09765 or A313_RS09760) or A313_RS09775 or A313_RS09770 or A313_RS09755
   Rhea 15988; KEGG R00519; MetaNetX MNXR99475

10. Formamide hydro-lyase
   Formamide <=> hydrogen cyanide + Water  (cytosol)
   Genes: A313_RS08325

11. Glycolaldehyde Dehydrogenase, EC 1.2.1.21
   glycolaldehyde + Water + Nicotinamide adenine dinucleotide => glycolate + 2 proton + Nicotinamide adenine dinucleotide - reduced  (cytosol)
   Genes: A313_RS21620
   Rhea 20004; KEGG R01333; MetaNetX MNXR100060

12. Glycolate oxidase, EC 1.1.3.15
   glycolate + O2 => glyoxylate + Hydrogen peroxide  (cytosol)
   Genes: WP_000026103.1 or (unknown gene and A313_RS14310)
   Rhea 25314; KEGG R00475; MetaNetX MNXR100338

13. Glycolate oxidase, EC 1.1.3.15
   glycolate + Ubiquinone-8 => glyoxylate + Ubiquinol-8  (cytosol)
   Genes: A313_RS14315 and A313_RS14310 and A313_RS14320
   MetaNetX MNXR55600

14. Glycolate oxidase, EC 1.1.3.15
   glycolate + Menaquinone 8 => glyoxylate + Menaquinol 8  (cytosol)
   Genes: A313_RS14315 and A313_RS14320 and A313_RS14310
   MetaNetX MNXR69173

15. Glycolate oxidase, EC 1.1.3.15
   2-Demethylmenaquinone 8 + glycolate => 2-Demethylmenaquinol 8 + glyoxylate  (cytosol)
   Genes: A313_RS14320 and A313_RS14310 and A313_RS14315
   MetaNetX MNXR69174

16. Glycoaldehyde:CO2 ligase, EC 4.1.1.40
   Carbon dioxide + glycolaldehyde => proton + 3-hydroxypyruvate  (cytosol)
   Genes: A313_RS21160 or WP_000843778.1
   MetaNetX MNXR3013

17. lacaldehyde reductase (S-propane-1,2-diol forming), EC 1.1.1.77
   proton + (S)-lactaldehyde + Nicotinamide adenine dinucleotide - reduced <=> (S)-propane-1,2-diol + Nicotinamide adenine dinucleotide  (cytosol)
   Genes: (A313_RS15360 or WP_000013588.1) or (WP_000013588.1 or A313_RS15360)
   Rhea 15936; KEGG R02258; MetaNetX MNXR95714

18. Phosphoglycolate Phosphatase, EC 3.1.3.18
   2-phosphonatoglycolate(3-) + Water => glycolate + hydrogenphosphate  (cytosol)
   Genes: WP_001031736.1 or A313_RS12365
   MetaNetX MNXR4193

19. (R,R)-tartrate carboxy-lyase (D-glycerate-forming), irreversible
   proton + L-tartrate => Carbon dioxide + D-glycerate  (cytosol)
   Genes: A313_RS19845 and A313_RS19845

20. L(+)-tartrate dehydratase, EC 4.2.1.32
   L-tartrate => Water + Oxaloacetate  (cytosol)
   Genes: A313_RS13865 or A313_RS13870
   MetaNetX MNXR8544

21. tartrate dehydrogenase, EC 1.1.1.93
   Nicotinamide adenine dinucleotide + L-tartrate <=> proton + Nicotinamide adenine dinucleotide - reduced + Oxaloglycolate  (cytosol)
   Genes: (A313_RS19845 and A313_RS19845) or (WP_000978495.1 or A313_RS19845)
   MetaNetX MNXR93883

22. meso-Tartaric acid:NAD+ oxidoreductase, EC 1.1.1.93
   Nicotinamide adenine dinucleotide + meso-Tartrate <=> proton + Nicotinamide adenine dinucleotide - reduced + Oxaloglycolate  (cytosol)
   Genes: (A313_RS19845 and A313_RS19845) or (A313_RS19845 or WP_000978495.1)
   MetaNetX MNXR7120

Subsystem: Glyoxylate and dicarboxylate metabolism